One subsystem of 386414.5 (emmamglass/ProbioticsAndWomensHealth), a genome-scale metabolic model of Hoylesella timonensis: 3 reactions and 2 genes.
The model file names no subsystems; reactions are grouped by the subsystem or pathway that their identifiers have in BiGG, VMH, KEGG or MetaCyc, so a group may be only a fragment of its pathway.
Identifiers like peo:AS203_07170 are KEGG genes, often of other species, which seem to stand in for this genome's matching genes.

1. ATP:lipoate adenylyltransferase, EC 2.7.7.63
   (R)-Lipoic acid + ATP -> PPi + Lipoyl-AMP  (cytosol)
   Genes: peo:AS203_07170

2. rxn07585, EC 2.7.7.63
   Lipoyl-AMP + Apoprotein <-> Protein N6-(lipoyl)lysine + AMP + 2 H+  (cytosol)
   Genes: peo:AS203_07170

3. octanoyl-[acp]:protein N6-octanoyltransferase, EC 2.3.1.181
   Apoprotein + Octanoyl-ACP <-> Protein N6-(octanoyl)lysine + H+ + ACP  (cytosol)
   Genes: pgi:PG_1343

Subsystem: Lipoic acid metabolism